Phenylalanine metabolism in Enterococcus faecium TX1330
Subsystem of AGORA2 Enterococcus faecium TX1330, a genome-scale metabolic model of Enterococcus faecium TX1330, version 2.01. It holds 11 reactions and 13 genes.

1. 3-deoxy-D-arabino-heptulosonate 7-phosphate synthetase, EC 4.1.2.15
   D-Erythrose 4-phosphate + H2O + Phosphoenolpyruvate -> 2-Dehydro-3-deoxy-D-arabino-heptonate 7-phosphate + phosphate  (cytosol)
   Genes: 525279.3.peg.370

2. 3-dehydroquinate synthase, EC 4.2.3.4
   2-Dehydro-3-deoxy-D-arabino-heptonate 7-phosphate -> 3-Dehydroquinate + phosphate  (cytosol)
   Genes: 525279.3.peg.369

3. 3-dehydroquinate dehydratase, irreversible, EC 4.2.1.10
   3-Dehydroquinate -> 3-Dehydroshikimate + H2O  (cytosol)
   Genes: 525279.3.peg.565

4. shikimate dehydrogenase, EC 1.1.1.25
   3-Dehydroshikimate + H+ + NADPH <-> NADP+ + Shikimate  (cytosol)
   Genes: 525279.3.peg.158

5. shikimate kinase, EC 2.7.1.71
   ATP + Shikimate -> ADP + H+ + Shikimate 5-phosphate  (cytosol)
   Genes: 525279.3.365_1.peg

6. 3-phosphoshikimate 1-carboxyvinyltransferase, EC 2.5.1.19
   Phosphoenolpyruvate + Shikimate 5-phosphate <-> 5-O-(1-Carboxyvinyl)-3-phosphoshikimate + phosphate  (cytosol)
   Genes: 525279.3.366_6.peg

7. chorismate synthase, EC 4.2.3.5
   5-O-(1-Carboxyvinyl)-3-phosphoshikimate -> chorismate + phosphate  (cytosol)
   Genes: 525279.3.368_9.peg

8. chorismate mutase, EC 5.4.99.5
   chorismate -> Prephenate  (cytosol)
   Genes: 525279.3.1188_10.peg or 525279.3.364_10_13.peg

9. L-arogenate:2-oxoglutarate aminotransferase, EC 2.6.1.57
   L-Arogenate + Oxaloacetate <-> L-aspartate + Prephenate  (cytosol)
   Genes: 525279.3.1005_21.peg or 525279.3.1071_18.peg or 525279.3.1827_16_21.peg or 525279.3.1827_16_21.peg or 525279.3.624_21.peg

10. prephenate dehydratase, EC 4.2.1.51
   H+ + Prephenate -> CO2 + H2O + keto-phenylpyruvate  (cytosol)
   Genes: 525279.3.364_10_13.peg

11. Phenylalanine Transaminase, EC 2.6.1.1, 2.6.1.42, 2.6.1.5, 2.6.1.57, 2.6.1.58, 2.6.1.9
   2-Oxoglutarate + L-phenylalanine <-> L-glutamate + keto-phenylpyruvate  (cytosol)
   Genes: 525279.3.1005_21.peg or 525279.3.1071_18.peg or 525279.3.1827_16_21.peg or 525279.3.1827_16_21.peg or 525279.3.624_21.peg